Cardiolipin Biosynthesis CL(a-13:0/a-25:0/i-18:0/i-17:0)[rac] (SMP0550326)

Organism: Bos taurus
Category: Metabolite Pathway / Metabolic
Propagated by homology from SMP0371554

Description:
Cardiolipin (CL) is an important component of the inner mitochondrial membrane where it constitutes about 20% of the total lipid composition. It is essential for the optimal function of numerous enzymes that are involved in mitochondrial energy metabolism (Wikipedia). Cardiolipin biosynthesis occurs mainly in the mitochondria, but there also exists an alternative synthesis route for CDP-diacylglycerol that takes place in the endoplasmic reticulum. This second route may supplement this pathway. All membrane-localized enzymes are coloured dark green in the image. First, dihydroxyacetone phosphate (or glycerone phosphate) from glycolysis is used by the cytosolic enzyme glycerol-3-phosphate dehydrogenase [NAD(+)] to synthesize sn-glycerol 3-phosphate. Second, the mitochondrial outer membrane enzyme glycerol-3-phosphate acyltransferase esterifies an acyl-group to the sn-1 position of sn-glycerol 3-phosphate to form 1-acyl-sn-glycerol 3-phosphate (lysophosphatidic acid or LPA). Third, the enzyme 1-acyl-sn-glycerol-3-phosphate acyltransferase converts LPA into phosphatidic acid (PA or 1,2-diacyl-sn-glycerol 3-phosphate) by esterifying an acyl-group to the sn-2 position of the glycerol backbone. PA is then transferred to the inner mitochondrial membrane to continue cardiolipin synthesis. Fourth, magnesium-dependent phosphatidate cytidylyltransferase catalyzes the conversion of PA into CDP-diacylglycerol. Fifth, CDP-diacylglycerol--glycerol-3-phosphate 3-phosphatidyltransferase synthesizes phosphatidylglycerophosphate (PGP). Sixth, phosphatidylglycerophosphatase and protein-tyrosine phosphatase dephosphorylates PGP to form phosphatidylglycerol (PG). Last, cardiolipin synthase catalyzes the synthesis of cardiolipin by transferring a phosphatidyl group from a second CDP-diacylglycerol to PG. It requires a divalent metal cation cofactor.

Reactions among these elements:
1. Dihydroxyacetone phosphate + NADH => Glycerol 3-phosphate + NAD; enzyme: Glycerol-3-phosphate dehydrogenase [NAD(+)], cytoplasmic (GPD1)
2. Anteisotridecanoyl-CoA + Glycerol 3-phosphate => Coenzyme A + LysoPA(a-13:0/0:0); enzyme: Glycerol-3-phosphate acyltransferase
3. LysoPA(a-13:0/0:0) + Anteisopentacosanoyl-CoA => PA(a-13:0/a-25:0) + Coenzyme A; enzyme: 1-Acyl-sn-glycerol-3-phosphate acyltransferase epsilon
4. Cytidine triphosphate + PA(a-13:0/a-25:0) => Pyrophosphate + CDP-DG(a-13:0/a-25:0); enzyme: Phosphatidate cytidylyltransferase 2
5. CDP-DG(a-13:0/a-25:0) + Glycerol 3-phosphate => PGP(a-13:0/a-25:0) + Cytidine monophosphate; enzyme: CDP-diacylglycerol--glycerol-3-phosphate 3-phosphatidyltransferase, mitochondrial

Proteins:
Glycerol-3-phosphate dehydrogenase [NAD(+)], cytoplasmic (GPD1, Q5EA88); Glycerol-3-phosphate dehydrogenase [NAD(+)], cytoplasmic (GPD1, Q2HJE6); Phosphatidate cytidylyltransferase 2 (CDS2, A0JNC1); CDP-diacylglycerol--glycerol-3-phosphate 3-phosphatidyltransferase, mitochondrial (PGS1, Q2KJ28); Glycerol-3-phosphate acyltransferase; 1-Acyl-sn-glycerol-3-phosphate acyltransferase epsilon; Phosphatidylglycerophosphatase and protein-tyrosine phosphatase 1; Cardiolipin synthase

Genes in the diagram:
GPAM, AGPAT4, PTPMT1, CRLS1

Metabolites:
Anteisopentacosanoyl-CoA; Anteisotridecanoyl-CoA; CDP-DG(a-13:0/a-25:0); CDP-DG(i-18:0/i-17:0); Coenzyme A; Cytidine monophosphate; Cytidine triphosphate; Dihydroxyacetone phosphate; Glycerol 3-phosphate; Hydrogen Ion; LysoPA(a-13:0/0:0); NAD; NADH; PA(a-13:0/a-25:0); PG(16:0/16:0); PGP(a-13:0/a-25:0); Phosphate; Pyrophosphate; Water

References:
PMID 16305752, PMID 16276094, PMID 19393038